One subsystem of Path2Models BMID000000141542, a genome-scale metabolic model of Brucella suis (strain ATCC 23445 / NCTC 10510): 8 reactions and 12 genes.
The model assigns no subsystems; reactions are grouped by the KEGG pathway of their KEGG reaction, so a group may be only a fragment of its pathway. Arrows are two-way because the pipeline did not curate directions.

1. Chloroacetic acid halidohydrolase, EC 3.8.1.10, 3.8.1.2, 3.8.1.3, 3.8.1.9
   H(+) + glycolate + Cl(-) <-> chloroacetate + H2O  (intracellular)
   Genes: BSUIS_A0520 or BSUIS_A0593 or MetaCyc_GJIC_588_MONOMER

2. Chloroacetaldehyde:NAD+ oxidoreductase, EC 1.2.1.-, 1.2.1.3
   2 H(+) + NADH(2-) + chloroacetate <-> chloroacetaldehyde + H2O + NAD(+)  (intracellular)
   Genes: BSUIS_A0203 or BSUIS_A0209 or BSUIS_B0901 or BSUIS_B1009

3. trans-3-Chloro-2-propene-1-ol:NAD+ oxidoreductase, EC 1.1.1.1
   H(+) + NADH(2-) + trans-3-Chloroallyl aldehyde <-> 3-chloroprop-2-en-1-ol + NAD(+)  (intracellular)
   Genes: BSUIS_A0204 or BSUIS_A0890 or BSUIS_A1105 or BSUIS_B0404

4. cis-3-chloro-2-propene-1-ol:NAD+ oxidoreductase, EC 1.1.1.1
   H(+) + NADH(2-) + cis-3-Chloroallyl aldehyde <-> cis-3-chloroprop-2-en-1-ol + NAD(+)  (intracellular)
   Genes: BSUIS_A0204 or BSUIS_A0890 or BSUIS_A1105 or BSUIS_B0404

5. toluene dioxygenase, EC 1.14.12.11
   4 H(+) + 3 Cl(-) + glyoxylate + NAD(+) <-> H(+) + NADH(2-) + trichloroethene + H2O + dioxygen  (intracellular)
   Genes: BSUIS_B0721

6. toluene dioxygenase, EC 1.14.12.11
   5 H(+) + 2 formate + 3 Cl(-) + NAD(+) <-> H(+) + NADH(2-) + trichloroethene + 2 H2O + dioxygen  (intracellular)
   Genes: BSUIS_B0721

7. R05237, EC 1.2.1.3
   H2O + trans-3-Chloroallyl aldehyde <-> 2 H(+) + 3-chloroacrylate  (intracellular)
   Genes: BSUIS_A0203 or BSUIS_A0209 or BSUIS_B0901 or BSUIS_B1009

8. R05238, EC 1.2.1.3
   H2O + cis-3-Chloroallyl aldehyde <-> 2 H(+) + cis-3-Chloroacrylic acid  (intracellular)
   Genes: BSUIS_A0203 or BSUIS_A0209 or BSUIS_B0901 or BSUIS_B1009

Subsystem: Chloroalkane and chloroalkene degradation